Reactions with no subsystem in an organism or community that the file does not name (part 40 of 453)
Subsystem of ATLASmodel_new (apachecolab/GEM-Generation-Pipeline), a genome-scale metabolic model of an organism or community that the file does not name. It holds 133845 reactions.

8710. R12643
   NADH|DPNH|Reducednicotinamide adenine dinucleotide| + Oxygen + H+ + 1,3-Dichlorobenzene <=> NAD+|NAD|Nicotinamideadenine dinucleotide|DPN|Diphosphopyridinenucleotide|Nadide| + Cl- + 4-Chlorocatechol

8711. R13573
   NADPH + Oxygen + H+ + 3-Chlorophenol <=> H2O + NADP+|NADP|Nicotinamideadenine dinucleotide phosphate|beta-Nicotinamideadenine dinucleotide phosphate|TPN|Triphosphopyridinenucleotide| + 4-Chlorocatechol

8712. R14663
   NADPH + Oxygen + H+ + 4-Chlorocatechol <=> H2O + NADP+|NADP|Nicotinamideadenine dinucleotide phosphate|beta-Nicotinamideadenine dinucleotide phosphate|TPN|Triphosphopyridinenucleotide| + 5-Chloro-1,2,4-trihydroxybenzene

8713. R12912
   NADPH + Oxygen + H+ + Chlorohydroquinone <=> H2O + NADP+|NADP|Nicotinamideadenine dinucleotide phosphate|beta-Nicotinamideadenine dinucleotide phosphate|TPN|Triphosphopyridinenucleotide| + 5-Chloro-1,2,4-trihydroxybenzene

8714. R15029
   NADH|DPNH|Reducednicotinamide adenine dinucleotide| + Oxygen + H+ + Chlorohydroquinone <=> H2O + NAD+|NAD|Nicotinamideadenine dinucleotide|DPN|Diphosphopyridinenucleotide|Nadide| + 5-Chloro-1,2,4-trihydroxybenzene

8715. R2336
   NADH|DPNH|Reducednicotinamide adenine dinucleotide| + H+ + 17beta-Hydroxyestr-5(10)-en-3-one acetate <=> NAD+|NAD|Nicotinamideadenine dinucleotide|DPN|Diphosphopyridinenucleotide|Nadide| + Acetaldehyde + 17beta-Hydroxyestr-5(10)-en-3-one

8716. R2635
   NADPH + H+ + 17beta-Hydroxyestr-5(10)-en-3-one acetate <=> NADP+|NADP|Nicotinamideadenine dinucleotide phosphate|beta-Nicotinamideadenine dinucleotide phosphate|TPN|Triphosphopyridinenucleotide| + Acetaldehyde + 17beta-Hydroxyestr-5(10)-en-3-one

8717. R11388
   NADH|DPNH|Reducednicotinamide adenine dinucleotide| + Oxygen + H+ + 17-Hydroxy-19-nor-17alpha-pregn-5(10)-en-3-one <=> H2O + NAD+|NAD|Nicotinamideadenine dinucleotide|DPN|Diphosphopyridinenucleotide|Nadide| + Acetaldehyde + 17beta-Hydroxyestr-5(10)-en-3-one

8718. R18504
   2 NADPH + Oxygen + H+ + 17beta-Hydroxyestr-5(10)-en-3-one acetate <=> H2O + 2 NADP+|NADP|Nicotinamideadenine dinucleotide phosphate|beta-Nicotinamideadenine dinucleotide phosphate|TPN|Triphosphopyridinenucleotide| + Acetate + 17beta-Hydroxyestr-5(10)-en-3-one

8719. R27814
   CoA|CoenzymeA|CoA-SH| + 17beta-Hydroxyestr-5(10)-en-3-one acetate <=> Acetyl-CoA|Acetylcoenzyme A| + 17beta-Hydroxyestr-5(10)-en-3-one

8720. R28322
   D-Glucose + 17beta-Hydroxyestr-5(10)-en-3-one acetate <=> 6-Acetyl-D-glucose + 17beta-Hydroxyestr-5(10)-en-3-one

8721. R28636
   L-Serine + 17beta-Hydroxyestr-5(10)-en-3-one acetate <=> O-Acetyl-L-serine + 17beta-Hydroxyestr-5(10)-en-3-one

8722. R29068
   Choline + 17beta-Hydroxyestr-5(10)-en-3-one acetate <=> Acetylcholine + 17beta-Hydroxyestr-5(10)-en-3-one

8723. R29425
   Methanol + 17beta-Hydroxyestr-5(10)-en-3-one acetate <=> 17beta-Hydroxyestr-5(10)-en-3-one + Methyl acetate

8724. R29733
   Phenol + 17beta-Hydroxyestr-5(10)-en-3-one acetate <=> Phenyl acetate + 17beta-Hydroxyestr-5(10)-en-3-one

8725. R30179
   Cellobiose + 17beta-Hydroxyestr-5(10)-en-3-one acetate <=> Acetyl-maltose + 17beta-Hydroxyestr-5(10)-en-3-one

8726. R30473
   Orthophosphate + 17beta-Hydroxyestr-5(10)-en-3-one acetate <=> Acetyl phosphate + 17beta-Hydroxyestr-5(10)-en-3-one

8727. R30619
   L-Homoserine + 17beta-Hydroxyestr-5(10)-en-3-one acetate <=> O-Acetyl-L-homoserine + 17beta-Hydroxyestr-5(10)-en-3-one

8728. R30845
   N-Acetylneuraminate + 17beta-Hydroxyestr-5(10)-en-3-one acetate <=> N-Acetyl-7-O-acetylneuraminate + 17beta-Hydroxyestr-5(10)-en-3-one

8729. R30846
   N-Acetylneuraminate + 17beta-Hydroxyestr-5(10)-en-3-one acetate <=> N-Acetyl-4-O-acetylneuraminate + 17beta-Hydroxyestr-5(10)-en-3-one

8730. R30847
   N-Acetylneuraminate + 17beta-Hydroxyestr-5(10)-en-3-one acetate <=> N-Acetyl-9-O-acetylneuraminate + 17beta-Hydroxyestr-5(10)-en-3-one

8731. R31346
   ADP-ribose + 17beta-Hydroxyestr-5(10)-en-3-one acetate <=> 17beta-Hydroxyestr-5(10)-en-3-one + O-Acetyl-ADP-ribose

8732. R31514
   L-Carnitine + 17beta-Hydroxyestr-5(10)-en-3-one acetate <=> O-Acetylcarnitine + 17beta-Hydroxyestr-5(10)-en-3-one

8733. R32007
   (-)-Menthol + 17beta-Hydroxyestr-5(10)-en-3-one acetate <=> (-)-Menthyl acetate + 17beta-Hydroxyestr-5(10)-en-3-one

8734. R32266
   Ethanol + 17beta-Hydroxyestr-5(10)-en-3-one acetate <=> Ethyl acetate + 17beta-Hydroxyestr-5(10)-en-3-one

8735. R32625
   Hydroquinone + 17beta-Hydroxyestr-5(10)-en-3-one acetate <=> 4-Hydroxyphenyl acetate + 17beta-Hydroxyestr-5(10)-en-3-one

8736. R10844
   2 H2O + Dehydroalanine + 4-Hydroxyphenyl acetate <=> Hydrogen peroxide|H2O2|Oxydol| + Hydroquinone + 2-Amino-4-oxopentanoic acid

8737. R7256
   NADH|DPNH|Reducednicotinamide adenine dinucleotide| + Ammonia + H+ + Acetylpyruvate <=> H2O + NAD+|NAD|Nicotinamideadenine dinucleotide|DPN|Diphosphopyridinenucleotide|Nadide| + 2-Amino-4-oxopentanoic acid

8738. R7814
   NADPH + Ammonia + H+ + Acetylpyruvate <=> H2O + NADP+|NADP|Nicotinamideadenine dinucleotide phosphate|beta-Nicotinamideadenine dinucleotide phosphate|TPN|Triphosphopyridinenucleotide| + 2-Amino-4-oxopentanoic acid

8739. R8811
   H2O + Oxygen + 2-Amino-4-oxopentanoic acid <=> Ammonia + Hydrogen peroxide|H2O2|Oxydol| + Acetylpyruvate

8740. R5744
   H2O + Ubiquinone + Acetylpyruvate <=> CO2 + Acetoacetate + Ubiquinol

8741. R5768
   CO2 + Ubiquinol + Aluminum acetoacetate <=> H2O + 2 Acetoacetate + Ubiquinone + Acetylpyruvate

8742. R10515
   Hydrogen peroxide|H2O2|Oxydol| + (R)-3-Hydroxybutanoate <=> 2 H2O + Acetoacetate

8743. R10746
   2 H2O + Aluminum acetoacetate <=> Hydrogen peroxide|H2O2|Oxydol| + 2 Acetoacetate + (R)-3-Hydroxybutanoate

8744. R11865
   Oxygen + Acetylpyruvate + Sulfoacetate <=> CO2 + Glyoxylate + Sulfite + Acetoacetate

8745. R11931
   Oxygen + Acetylpyruvate + Alkanesulfonate <=> CO2 + Aldehyde + Sulfite + Acetoacetate

8746. R11997
   Oxygen + Acetylpyruvate + L-Homocysteic acid <=> CO2 + Sulfite + Acetoacetate + L-Aspartate 4-semialdehyde

8747. R12063
   Oxygen + Acetylpyruvate + (R)-2,3-Dihydroxypropane-1-sulfonate <=> CO2 + Sulfite + Acetoacetate + D-Glyceraldehyde

8748. R12129
   Oxygen + Acetylpyruvate + Sulfoquinovose <=> CO2 + Sulfite + Acetoacetate + D-galacto-Hexodialdose

8749. R12195
   Oxygen + Taurine + Acetylpyruvate <=> CO2 + Sulfite + Acetoacetate + Aminoacetaldehyde

8750. R12261
   Oxygen + L-Cysteate + Acetylpyruvate <=> CO2 + Sulfite + Acetoacetate + 2-Aminomalonate semialdehyde

8751. R12393
   Oxygen + Acetylpyruvate + 3-Aminopropanesulfonate <=> CO2 + Sulfite + Acetoacetate + 3-Aminopropanal

8752. R12459
   Oxygen + Acetylpyruvate + 2-Hydroxyethanesulfonate <=> CO2 + Sulfite + Acetoacetate + Glycolaldehyde

8753. R12494
   CO2 + Sulfite + Glyoxal + Aluminum acetoacetate <=> Oxygen + 2 Acetoacetate + Sulfoacetaldehyde + Acetylpyruvate

8754. R12496
   CO2 + Glyoxylate + Sulfite + Aluminum acetoacetate <=> Oxygen + 2 Acetoacetate + Acetylpyruvate + Sulfoacetate

8755. R11838
   Oxygen + Sulfoacetate + 2-Oxo-3-(5-oxofuran-2-ylidene)propanoate <=> CO2 + Glyoxylate + Sulfite + cis-4-Carboxymethylenebut-2-en-4-olide

8756. R6671
   NADPH + H+ + cis-4-Carboxymethylenebut-2-en-4-olide <=> NADP+|NADP|Nicotinamideadenine dinucleotide phosphate|beta-Nicotinamideadenine dinucleotide phosphate|TPN|Triphosphopyridinenucleotide| + 2,5-Dihydro-5-oxofuran-2-acetate

8757. R9735
   Oxygen + 2,5-Dihydro-5-oxofuran-2-acetate <=> Hydrogen peroxide|H2O2|Oxydol| + cis-4-Carboxymethylenebut-2-en-4-olide

8758. R6783
   Oxygen + Glutaryl-CoA <=> Hydrogen peroxide|H2O2|Oxydol| + Glutaconyl-1-CoA

8759. R6171
   NADH|DPNH|Reducednicotinamide adenine dinucleotide| + H+ + Glutaconyl-1-CoA <=> NAD+|NAD|Nicotinamideadenine dinucleotide|DPN|Diphosphopyridinenucleotide|Nadide| + Glutaryl-CoA

8760. R2338
   NADH|DPNH|Reducednicotinamide adenine dinucleotide| + H+ + 6-(Dibromomethylene)-17beta-hydroxy-androst-4-en-3-one propionate <=> NAD+|NAD|Nicotinamideadenine dinucleotide|DPN|Diphosphopyridinenucleotide|Nadide| + Propanal + 6-(Dibromomethylene)-17beta-hydroxyandrost-4-en-3-one

8761. R2637
   NADPH + H+ + 6-(Dibromomethylene)-17beta-hydroxy-androst-4-en-3-one propionate <=> NADP+|NADP|Nicotinamideadenine dinucleotide phosphate|beta-Nicotinamideadenine dinucleotide phosphate|TPN|Triphosphopyridinenucleotide| + Propanal + 6-(Dibromomethylene)-17beta-hydroxyandrost-4-en-3-one

8762. R18510
   2 NADPH + Oxygen + H+ + 6-(Dibromomethylene)-17beta-hydroxy-androst-4-en-3-one propionate <=> H2O + 2 NADP+|NADP|Nicotinamideadenine dinucleotide phosphate|beta-Nicotinamideadenine dinucleotide phosphate|TPN|Triphosphopyridinenucleotide| + Propanoate + 6-(Dibromomethylene)-17beta-hydroxyandrost-4-en-3-one

8763. R27824
   CoA|CoenzymeA|CoA-SH| + 6-(Dibromomethylene)-17beta-hydroxy-androst-4-en-3-one propionate <=> Propanoyl-CoA + 6-(Dibromomethylene)-17beta-hydroxyandrost-4-en-3-one

8764. R31522
   L-Carnitine + 6-(Dibromomethylene)-17beta-hydroxy-androst-4-en-3-one propionate <=> O-Propanoylcarnitine + 6-(Dibromomethylene)-17beta-hydroxyandrost-4-en-3-one

8765. R32790
   Testosterone + 6-(Dibromomethylene)-17beta-hydroxy-androst-4-en-3-one propionate <=> Testosterone propionate + 6-(Dibromomethylene)-17beta-hydroxyandrost-4-en-3-one

8766. R38271
   Propanoyl phosphate + 6-(Dibromomethylene)-17beta-hydroxyandrost-4-en-3-one <=> Orthophosphate + 6-(Dibromomethylene)-17beta-hydroxy-androst-4-en-3-one propionate

8767. R40357
   AMP + 6-(Dibromomethylene)-17beta-hydroxy-androst-4-en-3-one propionate <=> Propionyladenylate + 6-(Dibromomethylene)-17beta-hydroxyandrost-4-en-3-one

8768. R126574
   H2O + 6-(Dibromomethylene)-17beta-hydroxy-androst-4-en-3-one propionate <=> Propanoate + 6-(Dibromomethylene)-17beta-hydroxyandrost-4-en-3-one

8769. R16352
   NADH|DPNH|Reducednicotinamide adenine dinucleotide| + Oxygen + H+ + Propanoate <=> H2O + NAD+|NAD|Nicotinamideadenine dinucleotide|DPN|Diphosphopyridinenucleotide|Nadide| + 3-Hydroxypropanoate

8770. R2341
   NADH|DPNH|Reducednicotinamide adenine dinucleotide| + H+ + 3beta,17-Dihydroxy-5alpha-pregnane-11,20-dione 3-acetate <=> NAD+|NAD|Nicotinamideadenine dinucleotide|DPN|Diphosphopyridinenucleotide|Nadide| + Acetaldehyde + 3alpha,17alpha-Dihydroxy-5beta-pregnane-11,20-dione

8771. R2640
   NADPH + H+ + 3beta,17-Dihydroxy-5alpha-pregnane-11,20-dione 3-acetate <=> NADP+|NADP|Nicotinamideadenine dinucleotide phosphate|beta-Nicotinamideadenine dinucleotide phosphate|TPN|Triphosphopyridinenucleotide| + Acetaldehyde + 3alpha,17alpha-Dihydroxy-5beta-pregnane-11,20-dione

8772. R13492
   NADPH + Oxygen + H+ + Alphaxalone <=> H2O + NADP+|NADP|Nicotinamideadenine dinucleotide phosphate|beta-Nicotinamideadenine dinucleotide phosphate|TPN|Triphosphopyridinenucleotide| + 3alpha,17alpha-Dihydroxy-5beta-pregnane-11,20-dione

8773. R13607
   NADPH + Oxygen + H+ + 3alpha,17alpha-Dihydroxy-5beta-pregnane-11,20-dione <=> H2O + NADP+|NADP|Nicotinamideadenine dinucleotide phosphate|beta-Nicotinamideadenine dinucleotide phosphate|TPN|Triphosphopyridinenucleotide| + Tetrahydrocortisone

8774. R1298
   NADPH + H+ + Tetrahydrocortisone <=> NADP+|NADP|Nicotinamideadenine dinucleotide phosphate|beta-Nicotinamideadenine dinucleotide phosphate|TPN|Triphosphopyridinenucleotide| + Urocortisol

8775. R1308
   NADPH + H+ + Urocortisol <=> NADP+|NADP|Nicotinamideadenine dinucleotide phosphate|beta-Nicotinamideadenine dinucleotide phosphate|TPN|Triphosphopyridinenucleotide| + Cortol

8776. R1307
   NADPH + H+ + Cortolone <=> NADP+|NADP|Nicotinamideadenine dinucleotide phosphate|beta-Nicotinamideadenine dinucleotide phosphate|TPN|Triphosphopyridinenucleotide| + Cortol

8777. R10694
   Hydrogen peroxide|H2O2|Oxydol| + Cortol <=> 2 H2O + Urocortisol

8778. R9775
   Oxygen + Urocortisol <=> Hydrogen peroxide|H2O2|Oxydol| + 11beta,17alpha,21-Trihydroxypregnenolone

8779. R6784
   Oxygen + Pentanoyl-CoA <=> Hydrogen peroxide|H2O2|Oxydol| + Pent-2-enoyl-CoA

8780. R6134
   NADH|DPNH|Reducednicotinamide adenine dinucleotide| + H+ + Pent-2-enoyl-CoA <=> NAD+|NAD|Nicotinamideadenine dinucleotide|DPN|Diphosphopyridinenucleotide|Nadide| + Pentanoyl-CoA

8781. R2342
   NADH|DPNH|Reducednicotinamide adenine dinucleotide| + H+ + 2alpha-Fluoro-17beta-hydroxyandrost-4-en-3-one propionate <=> NAD+|NAD|Nicotinamideadenine dinucleotide|DPN|Diphosphopyridinenucleotide|Nadide| + Propanal + 2alpha-Fluoro-17beta-hydroxyandrost-4-en-3-one

8782. R2641
   NADPH + H+ + 2alpha-Fluoro-17beta-hydroxyandrost-4-en-3-one propionate <=> NADP+|NADP|Nicotinamideadenine dinucleotide phosphate|beta-Nicotinamideadenine dinucleotide phosphate|TPN|Triphosphopyridinenucleotide| + Propanal + 2alpha-Fluoro-17beta-hydroxyandrost-4-en-3-one

8783. R18514
   2 NADPH + Oxygen + H+ + 2alpha-Fluoro-17beta-hydroxyandrost-4-en-3-one propionate <=> H2O + 2 NADP+|NADP|Nicotinamideadenine dinucleotide phosphate|beta-Nicotinamideadenine dinucleotide phosphate|TPN|Triphosphopyridinenucleotide| + Propanoate + 2alpha-Fluoro-17beta-hydroxyandrost-4-en-3-one

8784. R27828
   CoA|CoenzymeA|CoA-SH| + 2alpha-Fluoro-17beta-hydroxyandrost-4-en-3-one propionate <=> Propanoyl-CoA + 2alpha-Fluoro-17beta-hydroxyandrost-4-en-3-one

8785. R31526
   L-Carnitine + 2alpha-Fluoro-17beta-hydroxyandrost-4-en-3-one propionate <=> O-Propanoylcarnitine + 2alpha-Fluoro-17beta-hydroxyandrost-4-en-3-one

8786. R32794
   Testosterone + 2alpha-Fluoro-17beta-hydroxyandrost-4-en-3-one propionate <=> Testosterone propionate + 2alpha-Fluoro-17beta-hydroxyandrost-4-en-3-one

8787. R38267
   Propanoyl phosphate + 2alpha-Fluoro-17beta-hydroxyandrost-4-en-3-one <=> Orthophosphate + 2alpha-Fluoro-17beta-hydroxyandrost-4-en-3-one propionate

8788. R40359
   AMP + 2alpha-Fluoro-17beta-hydroxyandrost-4-en-3-one propionate <=> Propionyladenylate + 2alpha-Fluoro-17beta-hydroxyandrost-4-en-3-one

8789. R126579
   H2O + 2alpha-Fluoro-17beta-hydroxyandrost-4-en-3-one propionate <=> Propanoate + 2alpha-Fluoro-17beta-hydroxyandrost-4-en-3-one

8790. R133333
   2alpha-Fluoro-17beta-hydroxyandrost-4-en-3-one <=> Fluoride + Boldenone

8791. R6142
   NADH|DPNH|Reducednicotinamide adenine dinucleotide| + H+ + Boldenone <=> NAD+|NAD|Nicotinamideadenine dinucleotide|DPN|Diphosphopyridinenucleotide|Nadide| + Testosterone

8792. R2343
   NADH|DPNH|Reducednicotinamide adenine dinucleotide| + H+ + 3beta-Hydroxy-5alpha-pregnan-20-one acetate <=> NAD+|NAD|Nicotinamideadenine dinucleotide|DPN|Diphosphopyridinenucleotide|Nadide| + Acetaldehyde + Pregnanolone

8793. R2347
   NADH|DPNH|Reducednicotinamide adenine dinucleotide| + H+ + Taxuyunnanin C <=> NAD+|NAD|Nicotinamideadenine dinucleotide|DPN|Diphosphopyridinenucleotide|Nadide| + Acetaldehyde + 10-Desacetyltaxuyunnanin C

8794. R2646
   NADPH + H+ + Taxuyunnanin C <=> NADP+|NADP|Nicotinamideadenine dinucleotide phosphate|beta-Nicotinamideadenine dinucleotide phosphate|TPN|Triphosphopyridinenucleotide| + Acetaldehyde + 10-Desacetyltaxuyunnanin C

8795. R18528
   2 NADPH + Oxygen + H+ + Taxuyunnanin C <=> H2O + 2 NADP+|NADP|Nicotinamideadenine dinucleotide phosphate|beta-Nicotinamideadenine dinucleotide phosphate|TPN|Triphosphopyridinenucleotide| + Acetate + 10-Desacetyltaxuyunnanin C

8796. R27822
   CoA|CoenzymeA|CoA-SH| + Taxuyunnanin C <=> Acetyl-CoA|Acetylcoenzyme A| + 10-Desacetyltaxuyunnanin C

8797. R28328
   D-Glucose + Taxuyunnanin C <=> 6-Acetyl-D-glucose + 10-Desacetyltaxuyunnanin C

8798. R28641
   L-Serine + Taxuyunnanin C <=> O-Acetyl-L-serine + 10-Desacetyltaxuyunnanin C

8799. R29073
   Choline + Taxuyunnanin C <=> Acetylcholine + 10-Desacetyltaxuyunnanin C

8800. R29430
   Methanol + Taxuyunnanin C <=> 10-Desacetyltaxuyunnanin C + Methyl acetate

8801. R29738
   Phenol + Taxuyunnanin C <=> Phenyl acetate + 10-Desacetyltaxuyunnanin C

8802. R30184
   Cellobiose + Taxuyunnanin C <=> Acetyl-maltose + 10-Desacetyltaxuyunnanin C

8803. R30475
   Orthophosphate + Taxuyunnanin C <=> Acetyl phosphate + 10-Desacetyltaxuyunnanin C

8804. R30624
   L-Homoserine + Taxuyunnanin C <=> O-Acetyl-L-homoserine + 10-Desacetyltaxuyunnanin C

8805. R30860
   N-Acetylneuraminate + Taxuyunnanin C <=> N-Acetyl-7-O-acetylneuraminate + 10-Desacetyltaxuyunnanin C

8806. R30861
   N-Acetylneuraminate + Taxuyunnanin C <=> N-Acetyl-4-O-acetylneuraminate + 10-Desacetyltaxuyunnanin C

8807. R30862
   N-Acetylneuraminate + Taxuyunnanin C <=> N-Acetyl-9-O-acetylneuraminate + 10-Desacetyltaxuyunnanin C

8808. R31351
   ADP-ribose + Taxuyunnanin C <=> 10-Desacetyltaxuyunnanin C + O-Acetyl-ADP-ribose

8809. R31520
   L-Carnitine + Taxuyunnanin C <=> O-Acetylcarnitine + 10-Desacetyltaxuyunnanin C

8810. R32012
   (-)-Menthol + Taxuyunnanin C <=> (-)-Menthyl acetate + 10-Desacetyltaxuyunnanin C

8811. R32271
   Ethanol + Taxuyunnanin C <=> Ethyl acetate + 10-Desacetyltaxuyunnanin C

8812. R32630
   Hydroquinone + Taxuyunnanin C <=> 4-Hydroxyphenyl acetate + 10-Desacetyltaxuyunnanin C

8813. R10845
   2 H2O + Dehydroalanine + 4-Hydroxyphenyl acetate <=> Hydrogen peroxide|H2O2|Oxydol| + Acetate + L-Tyrosine

8814. R6785
   Oxygen + 6-Carboxyhexanoyl-CoA <=> Hydrogen peroxide|H2O2|Oxydol| + 6-Carboxyhex-2-enoyl-CoA

8815. R6786
   Oxygen + Lauroyl-CoA <=> Hydrogen peroxide|H2O2|Oxydol| + 2-trans-Dodecenoyl-CoA

8816. R6184
   NADH|DPNH|Reducednicotinamide adenine dinucleotide| + H+ + 2-trans-Dodecenoyl-CoA <=> NAD+|NAD|Nicotinamideadenine dinucleotide|DPN|Diphosphopyridinenucleotide|Nadide| + Lauroyl-CoA

8817. R3170
   NADP+|NADP|Nicotinamideadenine dinucleotide phosphate|beta-Nicotinamideadenine dinucleotide phosphate|TPN|Triphosphopyridinenucleotide| + CoA|CoenzymeA|CoA-SH| + Dodecylaldehyde <=> NADPH + Lauroyl-CoA

8818. R9681
   Oxygen + Lauroyl-CoA <=> Hydrogen peroxide|H2O2|Oxydol| + 3-cis-Dodecenoyl-CoA

8819. R9704
   Oxygen + 3-cis-Dodecenoyl-CoA <=> Hydrogen peroxide|H2O2|Oxydol| + cis,cis-3,6-Dodecadienoyl-CoA

8820. R6787
   Oxygen + Octanoyl-CoA <=> Hydrogen peroxide|H2O2|Oxydol| + trans-Oct-2-enoyl-CoA

8821. R6788
   Oxygen + Tetradecanoyl-CoA <=> Hydrogen peroxide|H2O2|Oxydol| + trans-Tetradec-2-enoyl-CoA

8822. R6789
   Oxygen + Dodecanoyl-[acyl-carrier protein] <=> Hydrogen peroxide|H2O2|Oxydol| + trans-Dodec-2-enoyl-[acp]

8823. R6790
   Oxygen + Octadecanoyl-[acyl-carrier protein] <=> Hydrogen peroxide|H2O2|Oxydol| + (2E)-Octadecenoyl-[acp]

8824. R6696
   NADP+|NADP|Nicotinamideadenine dinucleotide phosphate|beta-Nicotinamideadenine dinucleotide phosphate|TPN|Triphosphopyridinenucleotide| + Octadecanoyl-[acyl-carrier protein] <=> NADPH + H+ + (2E)-Octadecenoyl-[acp]

8825. R6831
   FAD + Octadecanoyl-[acyl-carrier protein] <=> FADH2 + (2E)-Octadecenoyl-[acp]

8826. R21584
   NADH|DPNH|Reducednicotinamide adenine dinucleotide| + Oxygen + H+ + Octadecanoyl-[acyl-carrier protein] <=> 2 H2O + NAD+|NAD|Nicotinamideadenine dinucleotide|DPN|Diphosphopyridinenucleotide|Nadide| + (2E)-Octadecenoyl-[acp]

8827. R27841
   CoA|CoenzymeA|CoA-SH| + (2E)-Octadecenoyl-[acp] <=> Thiol + (2E)-Octadecenoyl-CoA

8828. R6822
   FADH2 + (2E)-Octadecenoyl-CoA <=> FAD + Stearoyl-CoA

8829. R3172
   NADP+|NADP|Nicotinamideadenine dinucleotide phosphate|beta-Nicotinamideadenine dinucleotide phosphate|TPN|Triphosphopyridinenucleotide| + CoA|CoenzymeA|CoA-SH| + Octadecanal <=> NADPH + Stearoyl-CoA

8830. R9621
   Oxygen + Stearoyl-CoA <=> Hydrogen peroxide|H2O2|Oxydol| + Oleoyl-CoA

8831. R6791
   Oxygen + Hexanoyl-CoA <=> Hydrogen peroxide|H2O2|Oxydol| + trans-Hex-2-enoyl-CoA

8832. R6792
   Oxygen + Decanoyl-CoA <=> Hydrogen peroxide|H2O2|Oxydol| + trans-Dec-2-enoyl-CoA

8833. R6794
   Oxygen + Hexanoyl-[acp] <=> Hydrogen peroxide|H2O2|Oxydol| + trans-Hex-2-enoyl-[acp]

8834. R6797
   Oxygen + Tetradecanoyl-[acp] <=> Hydrogen peroxide|H2O2|Oxydol| + trans-Tetradec-2-enoyl-[acp]

8835. R6798
   Oxygen + Hexadecanoyl-[acp] <=> Hydrogen peroxide|H2O2|Oxydol| + trans-Hexadec-2-enoyl-[acp]

8836. R6799
   Oxygen + Glutaryl-[acp] methyl ester <=> Hydrogen peroxide|H2O2|Oxydol| + Enoylglutaryl-[acp] methyl ester

8837. R6078
   NAD+|NAD|Nicotinamideadenine dinucleotide|DPN|Diphosphopyridinenucleotide|Nadide| + Glutaryl-[acp] methyl ester <=> NADH|DPNH|Reducednicotinamide adenine dinucleotide| + H+ + Enoylglutaryl-[acp] methyl ester

8838. R6817
   FAD + Glutaryl-[acp] methyl ester <=> FADH2 + Enoylglutaryl-[acp] methyl ester

8839. R21499
   NADH|DPNH|Reducednicotinamide adenine dinucleotide| + Oxygen + H+ + Glutaryl-[acp] methyl ester <=> 2 H2O + NAD+|NAD|Nicotinamideadenine dinucleotide|DPN|Diphosphopyridinenucleotide|Nadide| + Enoylglutaryl-[acp] methyl ester

8840. R2348
   NADH|DPNH|Reducednicotinamide adenine dinucleotide| + H+ + Abscisic acid glucose ester <=> NAD+|NAD|Nicotinamideadenine dinucleotide|DPN|Diphosphopyridinenucleotide|Nadide| + D-Glucose + Abscisic aldehyde

8841. R2647
   NADPH + H+ + Abscisic acid glucose ester <=> NADP+|NADP|Nicotinamideadenine dinucleotide phosphate|beta-Nicotinamideadenine dinucleotide phosphate|TPN|Triphosphopyridinenucleotide| + D-Glucose + Abscisic aldehyde

8842. R15699
   NADH|DPNH|Reducednicotinamide adenine dinucleotide| + Oxygen + H+ + Abscisic aldehyde <=> H2O + NAD+|NAD|Nicotinamideadenine dinucleotide|DPN|Diphosphopyridinenucleotide|Nadide| + Abscisate

8843. R2349
   NADH|DPNH|Reducednicotinamide adenine dinucleotide| + H+ + 17-O-Acetylajmaline <=> NAD+|NAD|Nicotinamideadenine dinucleotide|DPN|Diphosphopyridinenucleotide|Nadide| + Acetaldehyde + Ajmaline

8844. R2359
   NADH|DPNH|Reducednicotinamide adenine dinucleotide| + H+ + Cyanidin-3-(p-coumaroyl)-rutinoside-5-glucoside <=> NAD+|NAD|Nicotinamideadenine dinucleotide|DPN|Diphosphopyridinenucleotide|Nadide| + Cyanidin 3-rutinoside 5-glucoside chloride + 4-Hydroxycinnamyl aldehyde

8845. R2360
   NADH|DPNH|Reducednicotinamide adenine dinucleotide| + H+ + Pelargonidin 3-O-(6-caffeoyl-beta-D-glucoside) <=> NAD+|NAD|Nicotinamideadenine dinucleotide|DPN|Diphosphopyridinenucleotide|Nadide| + Caffeic aldehyde + Pelargonidin 3-O-glucoside

8846. R2365
   NADH|DPNH|Reducednicotinamide adenine dinucleotide| + H+ + Delphinidin 3-O-(6-caffeoyl-beta-D-glucoside) <=> NAD+|NAD|Nicotinamideadenine dinucleotide|DPN|Diphosphopyridinenucleotide|Nadide| + Caffeic aldehyde + Delphinidin 3-O-glucoside

8847. R2366
   NADH|DPNH|Reducednicotinamide adenine dinucleotide| + H+ + Pelargonidin 3-(6-p-coumaroyl)glucoside <=> NAD+|NAD|Nicotinamideadenine dinucleotide|DPN|Diphosphopyridinenucleotide|Nadide| + 4-Hydroxycinnamyl aldehyde + Pelargonidin 3-O-glucoside

8848. R2367
   NADH|DPNH|Reducednicotinamide adenine dinucleotide| + H+ + Cyanidin 3-(6-p-caffeoyl)glucoside <=> NAD+|NAD|Nicotinamideadenine dinucleotide|DPN|Diphosphopyridinenucleotide|Nadide| + Chrysanthemin + Caffeic aldehyde

8849. R2368
   NADH|DPNH|Reducednicotinamide adenine dinucleotide| + H+ + Delphinidin 3-(6-p-coumaroyl)glucoside <=> NAD+|NAD|Nicotinamideadenine dinucleotide|DPN|Diphosphopyridinenucleotide|Nadide| + 4-Hydroxycinnamyl aldehyde + Delphinidin 3-O-glucoside

8850. R2370
   NADH|DPNH|Reducednicotinamide adenine dinucleotide| + H+ + Pinobanksin 3-O-acetate <=> NAD+|NAD|Nicotinamideadenine dinucleotide|DPN|Diphosphopyridinenucleotide|Nadide| + Acetaldehyde + Pinobanksin

8851. R2372
   NADH|DPNH|Reducednicotinamide adenine dinucleotide| + H+ + Acetylintermedine <=> NAD+|NAD|Nicotinamideadenine dinucleotide|DPN|Diphosphopyridinenucleotide|Nadide| + Acetaldehyde + Indicine

8852. R2373
   NADH|DPNH|Reducednicotinamide adenine dinucleotide| + H+ + p-Coumaroyl-D-glucose <=> NAD+|NAD|Nicotinamideadenine dinucleotide|DPN|Diphosphopyridinenucleotide|Nadide| + D-Glucose + 4-Hydroxycinnamyl aldehyde

8853. R2376
   NADH|DPNH|Reducednicotinamide adenine dinucleotide| + H+ + Nigakilactone C <=> NAD+|NAD|Nicotinamideadenine dinucleotide|DPN|Diphosphopyridinenucleotide|Nadide| + Acetaldehyde + Nigakilactone B

8854. R2674
   NADPH + H+ + Nigakilactone C <=> NADP+|NADP|Nicotinamideadenine dinucleotide phosphate|beta-Nicotinamideadenine dinucleotide phosphate|TPN|Triphosphopyridinenucleotide| + Acetaldehyde + Nigakilactone B

8855. R13784
   NADPH + Oxygen + H+ + Nigakilactone B <=> H2O + NADP+|NADP|Nicotinamideadenine dinucleotide phosphate|beta-Nicotinamideadenine dinucleotide phosphate|TPN|Triphosphopyridinenucleotide| + Nigakilactone F

8856. R13787
   NADPH + Oxygen + H+ + Nigakilactone F <=> H2O + NADP+|NADP|Nicotinamideadenine dinucleotide phosphate|beta-Nicotinamideadenine dinucleotide phosphate|TPN|Triphosphopyridinenucleotide| + Nigakilactone H

8857. R16005
   NADH|DPNH|Reducednicotinamide adenine dinucleotide| + Oxygen + H+ + Nigakilactone F <=> H2O + NAD+|NAD|Nicotinamideadenine dinucleotide|DPN|Diphosphopyridinenucleotide|Nadide| + Nigakilactone H

8858. R20203
   Oxygen + 2 H+ + Nigakilactone F <=> H2O + Nigakilactone H

8859. R2378
   NADH|DPNH|Reducednicotinamide adenine dinucleotide| + H+ + Ophiopogonin A <=> NAD+|NAD|Nicotinamideadenine dinucleotide|DPN|Diphosphopyridinenucleotide|Nadide| + Acetaldehyde + Ophiopogonin B

8860. R2676
   NADPH + H+ + Ophiopogonin A <=> NADP+|NADP|Nicotinamideadenine dinucleotide phosphate|beta-Nicotinamideadenine dinucleotide phosphate|TPN|Triphosphopyridinenucleotide| + Acetaldehyde + Ophiopogonin B

8861. R18654
   2 NADPH + Oxygen + H+ + Ophiopogonin A <=> H2O + 2 NADP+|NADP|Nicotinamideadenine dinucleotide phosphate|beta-Nicotinamideadenine dinucleotide phosphate|TPN|Triphosphopyridinenucleotide| + Acetate + Ophiopogonin B

8862. R27871
   CoA|CoenzymeA|CoA-SH| + Ophiopogonin A <=> Acetyl-CoA|Acetylcoenzyme A| + Ophiopogonin B

8863. R28346
   D-Glucose + Ophiopogonin A <=> 6-Acetyl-D-glucose + Ophiopogonin B

8864. R28653
   L-Serine + Ophiopogonin A <=> O-Acetyl-L-serine + Ophiopogonin B

8865. R29086
   Choline + Ophiopogonin A <=> Acetylcholine + Ophiopogonin B

8866. R29450
   Methanol + Ophiopogonin A <=> Ophiopogonin B + Methyl acetate

8867. R29748
   Phenol + Ophiopogonin A <=> Phenyl acetate + Ophiopogonin B

8868. R30194
   Cellobiose + Ophiopogonin A <=> Acetyl-maltose + Ophiopogonin B

8869. R30480
   Orthophosphate + Ophiopogonin A <=> Acetyl phosphate + Ophiopogonin B

8870. R30636
   L-Homoserine + Ophiopogonin A <=> O-Acetyl-L-homoserine + Ophiopogonin B

8871. R30890
   N-Acetylneuraminate + Ophiopogonin A <=> N-Acetyl-7-O-acetylneuraminate + Ophiopogonin B

8872. R30891
   N-Acetylneuraminate + Ophiopogonin A <=> N-Acetyl-4-O-acetylneuraminate + Ophiopogonin B

8873. R30892
   N-Acetylneuraminate + Ophiopogonin A <=> N-Acetyl-9-O-acetylneuraminate + Ophiopogonin B

8874. R31361
   ADP-ribose + Ophiopogonin A <=> Ophiopogonin B + O-Acetyl-ADP-ribose

8875. R31540
   L-Carnitine + Ophiopogonin A <=> O-Acetylcarnitine + Ophiopogonin B

8876. R32022
   (-)-Menthol + Ophiopogonin A <=> (-)-Menthyl acetate + Ophiopogonin B

8877. R32289
   Ethanol + Ophiopogonin A <=> Ethyl acetate + Ophiopogonin B

8878. R32640
   Hydroquinone + Ophiopogonin A <=> 4-Hydroxyphenyl acetate + Ophiopogonin B

8879. R10869
   2 H2O + 4-Hydroxystyrene + 4-Hydroxyphenyl acetate <=> Hydrogen peroxide|H2O2|Oxydol| + Acetate + 4,4'-Dihydroxybibenzyl

8880. R10871
   2 H2O + 4-Hydroxystyrene + 4-Hydroxyphenyl-4-hydroxybenzoate <=> Hydrogen peroxide|H2O2|Oxydol| + 4-Hydroxybenzoate + 4,4'-Dihydroxybibenzyl

8881. R13440
   NADPH + Oxygen + H+ + 4-Phenethylphenol <=> H2O + NADP+|NADP|Nicotinamideadenine dinucleotide phosphate|beta-Nicotinamideadenine dinucleotide phosphate|TPN|Triphosphopyridinenucleotide| + 4,4'-Dihydroxybibenzyl

8882. R15756
   NADH|DPNH|Reducednicotinamide adenine dinucleotide| + Oxygen + H+ + 4-Phenethylphenol <=> H2O + NAD+|NAD|Nicotinamideadenine dinucleotide|DPN|Diphosphopyridinenucleotide|Nadide| + 4,4'-Dihydroxybibenzyl

8883. R20822
   Oxygen + Tetrahydrobiopterin + 4-Phenethylphenol <=> 4,4'-Dihydroxybibenzyl + 4a-Hydroxytetrahydrobiopterin

8884. R21425
   NADH|DPNH|Reducednicotinamide adenine dinucleotide| + Oxygen + H+ + 4,4'-Dihydroxybibenzyl <=> 2 H2O + NAD+|NAD|Nicotinamideadenine dinucleotide|DPN|Diphosphopyridinenucleotide|Nadide| + 4,4'-Dihydroxystilbene

8885. R15819
   NADH|DPNH|Reducednicotinamide adenine dinucleotide| + Oxygen + H+ + trans-4-Hydroxystilbene <=> H2O + NAD+|NAD|Nicotinamideadenine dinucleotide|DPN|Diphosphopyridinenucleotide|Nadide| + 4,4'-Dihydroxystilbene

8886. R18379
   2 NADPH + Oxygen + H+ + 4,4'-Dihydroxystilbene <=> H2O + 2 NADP+|NADP|Nicotinamideadenine dinucleotide phosphate|beta-Nicotinamideadenine dinucleotide phosphate|TPN|Triphosphopyridinenucleotide| + Hydroquinone + 4-Hydroxystyrene

8887. R10867
   2 H2O + 4-Hydroxystyrene + Carfecillin <=> Hydrogen peroxide|H2O2|Oxydol| + Carbenicillin + 4-Phenethylphenol

8888. R10870
   2 H2O + 4-Hydroxystyrene + Phenyl salicylate <=> Hydrogen peroxide|H2O2|Oxydol| + Salicylate + 4-Phenethylphenol

8889. R10872
   2 H2O + 4-Hydroxystyrene + (3-Phenoxyphenyl)methanol <=> Hydrogen peroxide|H2O2|Oxydol| + 3-Hydroxybenzyl alcohol + 4-Phenethylphenol

8890. R10873
   2 H2O + Phenyl acetate + 4-Hydroxystyrene <=> Hydrogen peroxide|H2O2|Oxydol| + Acetate + 4-Phenethylphenol

8891. R13441
   NADPH + Oxygen + H+ + 4-Phenethylphenol <=> H2O + NADP+|NADP|Nicotinamideadenine dinucleotide phosphate|beta-Nicotinamideadenine dinucleotide phosphate|TPN|Triphosphopyridinenucleotide| + Lunularin

8892. R1103
   NADPH + H+ + 3alpha,12alpha-Dihydroxy-7-oxo-5beta-cholanate <=> NADP+|NADP|Nicotinamideadenine dinucleotide phosphate|beta-Nicotinamideadenine dinucleotide phosphate|TPN|Triphosphopyridinenucleotide| + Cholic acid

8893. R1109
   NADPH + H+ + Hexadecanal <=> NADP+|NADP|Nicotinamideadenine dinucleotide phosphate|beta-Nicotinamideadenine dinucleotide phosphate|TPN|Triphosphopyridinenucleotide| + 1-Hexadecanol

8894. R1111
   NADPH + H+ + 2-Methyl-3-hydroxy-5-formylpyridine-4-carboxylate <=> NADP+|NADP|Nicotinamideadenine dinucleotide phosphate|beta-Nicotinamideadenine dinucleotide phosphate|TPN|Triphosphopyridinenucleotide| + 4-Pyridoxate

8895. R1112
   NADPH + H+ + Cyclohexanone <=> NADP+|NADP|Nicotinamideadenine dinucleotide phosphate|beta-Nicotinamideadenine dinucleotide phosphate|TPN|Triphosphopyridinenucleotide| + Cyclohexanol

8896. R1113
   NADPH + H+ + L-Histidinal <=> NADP+|NADP|Nicotinamideadenine dinucleotide phosphate|beta-Nicotinamideadenine dinucleotide phosphate|TPN|Triphosphopyridinenucleotide| + L-Histidinol

8897. R1114
   NADPH + H+ + Pregnan-21-al <=> NADP+|NADP|Nicotinamideadenine dinucleotide phosphate|beta-Nicotinamideadenine dinucleotide phosphate|TPN|Triphosphopyridinenucleotide| + Pregnan-21-ol

8898. R1123
   NADPH + H+ + D-Arabinose 5-phosphate <=> NADP+|NADP|Nicotinamideadenine dinucleotide phosphate|beta-Nicotinamideadenine dinucleotide phosphate|TPN|Triphosphopyridinenucleotide| + D-Ribitol 5-phosphate

8899. R1126
   NADPH + H+ + 16-Oxosteroid <=> NADP+|NADP|Nicotinamideadenine dinucleotide phosphate|beta-Nicotinamideadenine dinucleotide phosphate|TPN|Triphosphopyridinenucleotide| + 16alpha-Hydroxysteroid

8900. R1127
   NADPH + H+ + 6-Deoxy-5-ketofructose 1-phosphate <=> NADP+|NADP|Nicotinamideadenine dinucleotide phosphate|beta-Nicotinamideadenine dinucleotide phosphate|TPN|Triphosphopyridinenucleotide| + L-Fuculose 1-phosphate

8901. R1128
   NADPH + H+ + Isopiperitenone <=> NADP+|NADP|Nicotinamideadenine dinucleotide phosphate|beta-Nicotinamideadenine dinucleotide phosphate|TPN|Triphosphopyridinenucleotide| + (-)-trans-Isopiperitenol

8902. R1129
   NADPH + H+ + Aldosterone <=> NADP+|NADP|Nicotinamideadenine dinucleotide phosphate|beta-Nicotinamideadenine dinucleotide phosphate|TPN|Triphosphopyridinenucleotide| + 18-Hydroxycorticosterone

8903. R1132
   NADPH + H+ + Cyclohexane-1,2-dione <=> NADP+|NADP|Nicotinamideadenine dinucleotide phosphate|beta-Nicotinamideadenine dinucleotide phosphate|TPN|Triphosphopyridinenucleotide| + 2-Hydroxycyclohexan-1-one

8904. R1224
   NADPH + H+ + 2-Hydroxycyclohexan-1-one <=> NADP+|NADP|Nicotinamideadenine dinucleotide phosphate|beta-Nicotinamideadenine dinucleotide phosphate|TPN|Triphosphopyridinenucleotide| + trans-1,2-Cyclohexanediol

8905. R14029
   NADPH + Oxygen + H+ + Cyclohexanol <=> H2O + NADP+|NADP|Nicotinamideadenine dinucleotide phosphate|beta-Nicotinamideadenine dinucleotide phosphate|TPN|Triphosphopyridinenucleotide| + trans-1,2-Cyclohexanediol

8906. R16267
   NADH|DPNH|Reducednicotinamide adenine dinucleotide| + Oxygen + H+ + Cyclohexanol <=> H2O + NAD+|NAD|Nicotinamideadenine dinucleotide|DPN|Diphosphopyridinenucleotide|Nadide| + trans-1,2-Cyclohexanediol

8907. R20432
   Oxygen + 2 H+ + Cyclohexanol <=> H2O + trans-1,2-Cyclohexanediol

8908. R131609
   (1S,3R,4S)-3,4-Dihydroxycyclohexane-1-carboxylate <=> CO2 + trans-1,2-Cyclohexanediol

8909. R132671
   H2O + Cyclohexanone <=> trans-1,2-Cyclohexanediol

8910. R2379
   NADH|DPNH|Reducednicotinamide adenine dinucleotide| + H+ + Tribuloside <=> NAD+|NAD|Nicotinamideadenine dinucleotide|DPN|Diphosphopyridinenucleotide|Nadide| + 4-Hydroxycinnamyl aldehyde + Kaempferol 3-O-glucoside

8911. R2677
   NADPH + H+ + Tribuloside <=> NADP+|NADP|Nicotinamideadenine dinucleotide phosphate|beta-Nicotinamideadenine dinucleotide phosphate|TPN|Triphosphopyridinenucleotide| + 4-Hydroxycinnamyl aldehyde + Kaempferol 3-O-glucoside

8912. R13421
   NADPH + Oxygen + H+ + Kaempferol 3-O-glucoside <=> H2O + NADP+|NADP|Nicotinamideadenine dinucleotide phosphate|beta-Nicotinamideadenine dinucleotide phosphate|TPN|Triphosphopyridinenucleotide| + Quercetin 3-O-glucoside

8913. R14436
   NADPH + Oxygen + H+ + Quercitrin <=> H2O + NADP+|NADP|Nicotinamideadenine dinucleotide phosphate|beta-Nicotinamideadenine dinucleotide phosphate|TPN|Triphosphopyridinenucleotide| + Quercetin 3-O-glucoside

8914. R15649
   NADH|DPNH|Reducednicotinamide adenine dinucleotide| + Oxygen + H+ + Kaempferol 3-O-glucoside <=> H2O + NAD+|NAD|Nicotinamideadenine dinucleotide|DPN|Diphosphopyridinenucleotide|Nadide| + Quercetin 3-O-glucoside

8915. R2380
   NADH|DPNH|Reducednicotinamide adenine dinucleotide| + H+ + Acetylshikonin <=> NAD+|NAD|Nicotinamideadenine dinucleotide|DPN|Diphosphopyridinenucleotide|Nadide| + Acetaldehyde + Alkannin

8916. R2381
   NADH|DPNH|Reducednicotinamide adenine dinucleotide| + H+ + Platycodin A <=> NAD+|NAD|Nicotinamideadenine dinucleotide|DPN|Diphosphopyridinenucleotide|Nadide| + Acetaldehyde + Platycodin D

8917. R2382
   NADH|DPNH|Reducednicotinamide adenine dinucleotide| + H+ + Platycodin C <=> NAD+|NAD|Nicotinamideadenine dinucleotide|DPN|Diphosphopyridinenucleotide|Nadide| + Acetaldehyde + Platycodin D

8918. R2679
   NADPH + H+ + Platycodin A <=> NADP+|NADP|Nicotinamideadenine dinucleotide phosphate|beta-Nicotinamideadenine dinucleotide phosphate|TPN|Triphosphopyridinenucleotide| + Acetaldehyde + Platycodin D

8919. R2680
   NADPH + H+ + Platycodin C <=> NADP+|NADP|Nicotinamideadenine dinucleotide phosphate|beta-Nicotinamideadenine dinucleotide phosphate|TPN|Triphosphopyridinenucleotide| + Acetaldehyde + Platycodin D

8920. R13805
   NADPH + Oxygen + H+ + Polygalacin D <=> H2O + NADP+|NADP|Nicotinamideadenine dinucleotide phosphate|beta-Nicotinamideadenine dinucleotide phosphate|TPN|Triphosphopyridinenucleotide| + Platycodin D

8921. R16034
   NADH|DPNH|Reducednicotinamide adenine dinucleotide| + Oxygen + H+ + Polygalacin D <=> H2O + NAD+|NAD|Nicotinamideadenine dinucleotide|DPN|Diphosphopyridinenucleotide|Nadide| + Platycodin D

8922. R18676
   2 NADPH + Oxygen + H+ + Platycodin A <=> H2O + 2 NADP+|NADP|Nicotinamideadenine dinucleotide phosphate|beta-Nicotinamideadenine dinucleotide phosphate|TPN|Triphosphopyridinenucleotide| + Acetate + Platycodin D

8923. R18683
   2 NADPH + Oxygen + H+ + Platycodin C <=> H2O + 2 NADP+|NADP|Nicotinamideadenine dinucleotide phosphate|beta-Nicotinamideadenine dinucleotide phosphate|TPN|Triphosphopyridinenucleotide| + Acetate + Platycodin D

8924. R21893
   NADH|DPNH|Reducednicotinamide adenine dinucleotide| + H+ + Platycodin D <=> H2O + NAD+|NAD|Nicotinamideadenine dinucleotide|DPN|Diphosphopyridinenucleotide|Nadide| + Polygalacin D

8925. R2383
   NADH|DPNH|Reducednicotinamide adenine dinucleotide| + H+ + Sugeonyl acetate <=> NAD+|NAD|Nicotinamideadenine dinucleotide|DPN|Diphosphopyridinenucleotide|Nadide| + Acetaldehyde + Sugeonol

8926. R2681
   NADPH + H+ + Sugeonyl acetate <=> NADP+|NADP|Nicotinamideadenine dinucleotide phosphate|beta-Nicotinamideadenine dinucleotide phosphate|TPN|Triphosphopyridinenucleotide| + Acetaldehyde + Sugeonol

8927. R13807
   NADPH + Oxygen + H+ + Cyperotundone <=> H2O + NADP+|NADP|Nicotinamideadenine dinucleotide phosphate|beta-Nicotinamideadenine dinucleotide phosphate|TPN|Triphosphopyridinenucleotide| + Sugeonol

8928. R16036
   NADH|DPNH|Reducednicotinamide adenine dinucleotide| + Oxygen + H+ + Cyperotundone <=> H2O + NAD+|NAD|Nicotinamideadenine dinucleotide|DPN|Diphosphopyridinenucleotide|Nadide| + Sugeonol

8929. R18685
   2 NADPH + Oxygen + H+ + Sugeonyl acetate <=> H2O + 2 NADP+|NADP|Nicotinamideadenine dinucleotide phosphate|beta-Nicotinamideadenine dinucleotide phosphate|TPN|Triphosphopyridinenucleotide| + Acetate + Sugeonol

8930. R20225
   Oxygen + 2 H+ + Cyperotundone <=> H2O + Sugeonol

8931. R21894
   H2O + NAD+|NAD|Nicotinamideadenine dinucleotide|DPN|Diphosphopyridinenucleotide|Nadide| + Cyperotundone <=> NADH|DPNH|Reducednicotinamide adenine dinucleotide| + H+ + Sugeonol

8932. R27867
   CoA|CoenzymeA|CoA-SH| + Sugeonyl acetate <=> Acetyl-CoA|Acetylcoenzyme A| + Sugeonol

8933. R28343
   D-Glucose + Sugeonyl acetate <=> 6-Acetyl-D-glucose + Sugeonol

8934. R28650
   L-Serine + Sugeonyl acetate <=> O-Acetyl-L-serine + Sugeonol

8935. R29083
   Choline + Sugeonyl acetate <=> Acetylcholine + Sugeonol

8936. R29447
   Methanol + Sugeonyl acetate <=> Sugeonol + Methyl acetate

8937. R29745
   Phenol + Sugeonyl acetate <=> Phenyl acetate + Sugeonol

8938. R30191
   Cellobiose + Sugeonyl acetate <=> Acetyl-maltose + Sugeonol

8939. R30476
   Acetyl phosphate + Sugeonol <=> Orthophosphate + Sugeonyl acetate

8940. R30633
   L-Homoserine + Sugeonyl acetate <=> O-Acetyl-L-homoserine + Sugeonol

8941. R30881
   N-Acetylneuraminate + Sugeonyl acetate <=> N-Acetyl-7-O-acetylneuraminate + Sugeonol

8942. R30882
   N-Acetylneuraminate + Sugeonyl acetate <=> N-Acetyl-4-O-acetylneuraminate + Sugeonol

8943. R30883
   N-Acetylneuraminate + Sugeonyl acetate <=> N-Acetyl-9-O-acetylneuraminate + Sugeonol